495.31 (emmamglass/PATHGENN): Glutathione metabolism
Organism: Neisseria elongata
6 reactions and 10 genes.
The model file names no subsystems; reactions are grouped by the subsystem or pathway that their identifiers have in BiGG, VMH, KEGG or MetaCyc, so a group may be only a fragment of its pathway.
Gene identifiers with a prefix, such as nel:NELON_02115, appear to be sequence matches in KEGG and can belong to other species.

1. Cytosol Aminopeptidase (rxn31689_c), EC 3.4.11.1, 3.4.11.2, 3.4.11.23
   R-S-Cysteinylglycine + H2O ⇌ R-S-Alanine + Glycine  (cytosol)
   Genes: nel:NELON_02115 or tid:Thein_1728 or nel:NELON_02340 or nit:NAL212_2064

2. L-cysteinylglycine dipeptidase (rxn32991_c), EC 3.4.11.1, 3.4.11.2, 3.4.11.23
   Cys-Gly + H2O ⇌ Glycine + L-Cysteine  (cytosol)
   Genes: nel:NELON_02115 or tid:Thein_1728 or nel:NELON_02340 or nit:NAL212_2064

3. Glutathione Synthase (rxn27892_c), EC 6.3.2.3
   gamma-Glutamylcysteine + ATP + Glycine → ADP + Phosphate + GSH + H+  (cytosol)
   Genes: nel:NELON_09675 or cman:A9D14_07785

4. Gamma-Glutamylcysteine Synthetase (rxn27893_c), EC 6.3.2.2
   ATP + L-Glutamate + L-Cysteine → ADP + Phosphate + H+ + gamma-Glutamylcysteine  (cytosol)
   Genes: nel:NELON_05480

5. S-adenosylmethioninamine:cadaverine 3-aminopropyltransferase (rxn12049_c), EC 2.5.1.16
   Cadaverine + S-Adenosylmethioninamine ⇌ Aminopropylcadaverine + H+ + 5-Methylthioadenosine  (cytosol)
   Genes: nel:NELON_04460 or nel:NELON_04465

6. Isocitrate Dehydrogenase (Nadp+) (rxn33806_c), EC 1.1.1.42
   NADP + Isocitrate → NADPH + CO2 + 2-Oxoglutarate  (cytosol)
   Genes: nel:NELON_03605

Genes: nel:NELON_02115, tid:Thein_1728, nel:NELON_02340, nit:NAL212_2064, nel:NELON_09675, cman:A9D14_07785, nel:NELON_04460, nel:NELON_04465, nel:NELON_05480, nel:NELON_03605